Cardiolipin Biosynthesis CL(a-13:0/18:2(9Z,11Z)/a-25:0/i-24:0) (SMP0043428, PW044332)

Organism: Homo sapiens
Category: Disease

Description:
Cardiolipin (CL) is an important component of the inner mitochondrial membrane where it constitutes about 20% of the total lipid composition. It is essential for the optimal function of numerous enzymes that are involved in mitochondrial energy metabolism. (Wikipedia) Cardiolipin biosynthesis occurs mainly in the mitochondria, but there also exists an alternative synthesis route for CDP-diacylglycerol that takes place in the endoplasmic reticulum. This second route may supplement this pathway. All membrane-localized enzymes are coloured dark green in the image. First, dihydroxyacetone phosphate (or glycerone phosphate) from glycolysis is used by the cytosolic enzyme glycerol-3-phosphate dehydrogenase [NAD(+)] to synthesize sn-glycerol 3-phosphate. Second, the mitochondrial outer membrane enzyme glycerol-3-phosphate acyltransferase esterifies an acyl-group to the sn-1 position of sn-glycerol 3-phosphate to form 1-acyl-sn-glycerol 3-phosphate (lysophosphatidic acid or LPA). Third, the enzyme 1-acyl-sn-glycerol-3-phosphate acyltransferase converts LPA into phosphatidic acid (PA or 1,2-diacyl-sn-glycerol 3-phosphate) by esterifying an acyl-group to the sn-2 position of the glycerol backbone. PA is then transferred to the inner mitochondrial membrane to continue cardiolipin synthesis. Fourth, magnesium-dependent phosphatidate cytidylyltransferase catalyzes the conversion of PA into CDP-diacylglycerol. Fifth, CDP-diacylglycerol--glycerol-3-phosphate 3-phosphatidyltransferase synthesizes phosphatidylglycerophosphate (PGP). Sixth, phosphatidylglycerophosphatase and protein-tyrosine phosphatase dephosphorylates PGP to form phosphatidylglycerol (PG). Last, cardiolipin synthase catalyzes the synthesis of cardiolipin by transferring a phosphatidyl group from a second CDP-diacylglycerol to PG. It requires a divalent metal cation cofactor. Newly synthesized cardiolipins undergo remodeling, a process carried out by the enzyme tafazzin. A mutated tafazzin gene disrupts this post-synthetic remodeling and causes Barth syndrome (BTHS), an X-linked human disease (PMID: 16973164). BTHS patients seem to lack acyl specificity and consequently, many potential cardiolipin species can exist (PMID: 16226238).

Proteins:
Phosphatidate cytidylyltransferase 2 (CDS2, O95674); Cardiolipin synthase (CRLS1, Q9UJA2); CDP-diacylglycerol--glycerol-3-phosphate 3-phosphatidyltransferase, mitochondrial (PGS1, Q32NB8); Glycerol-3-phosphate acyltransferase 1, mitochondrial (GPAM, Q9HCL2); Glycerol-3-phosphate dehydrogenase [NAD(+)], cytoplasmic (GPD1, P21695); Phosphatidylglycerophosphatase and protein-tyrosine phosphatase 1 (PTPMT1, Q8WUK0); 1-acyl-sn-glycerol-3-phosphate acyltransferase epsilon (AGPAT5, Q9NUQ2)

Metabolites:
(9Z,11Z)-Octadecadienoyl-CoA; Anteisotridecanoyl-CoA; CDP-DG(a-13:0/18:2(9Z,11Z)); CDP-DG(a-25:0/i-24:0); CL(a-13:0/18:2(9Z,11Z)/a-25:0/i-24:0); Coenzyme A; Cytidine monophosphate; Cytidine triphosphate; Dihydroxyacetone phosphate; Glycerol 3-phosphate; Hydrogen Ion; LPA(a-13:0/0:0); NAD; NADH; PA(a-13:0/18:2(9Z,11Z)); PG(a-13:0/18:2(9Z,11Z)); PGP(a-13:0/18:2(9Z,11Z)); Phosphate; Pyrophosphate; Water

Reactions:
1. NADH + Dihydroxyacetone phosphate + Hydrogen Ion => NAD + Glycerol 3-phosphate; catalyst: Glycerol-3-phosphate dehydrogenase [NAD(+)], cytoplasmic (GPD1)
2. Anteisotridecanoyl-CoA + Glycerol 3-phosphate => Coenzyme A + LPA(a-13:0/0:0); catalyst: Glycerol-3-phosphate acyltransferase 1, mitochondrial (GPAM)
3. LPA(a-13:0/0:0) + (9Z,11Z)-Octadecadienoyl-CoA => Coenzyme A + PA(a-13:0/18:2(9Z,11Z)); catalyst: 1-acyl-sn-glycerol-3-phosphate acyltransferase epsilon (AGPAT5)
4. Cytidine triphosphate + PA(a-13:0/18:2(9Z,11Z)) => CDP-DG(a-13:0/18:2(9Z,11Z)) + Pyrophosphate; catalyst: Phosphatidate cytidylyltransferase 2 (CDS2); EC 2.7.7.41
5. CDP-DG(a-13:0/18:2(9Z,11Z)) + Glycerol 3-phosphate => Cytidine monophosphate + PGP(a-13:0/18:2(9Z,11Z)); catalyst: CDP-diacylglycerol--glycerol-3-phosphate 3-phosphatidyltransferase, mitochondrial (PGS1); EC 2.7.8.5
6. Water + PGP(a-13:0/18:2(9Z,11Z)) => PG(a-13:0/18:2(9Z,11Z)) + Phosphate; catalyst: Phosphatidylglycerophosphatase and protein-tyrosine phosphatase 1 (PTPMT1)
7. PG(a-13:0/18:2(9Z,11Z)) + CDP-DG(a-25:0/i-24:0) => Cytidine monophosphate + CL(a-13:0/18:2(9Z,11Z)/a-25:0/i-24:0); catalyst: Cardiolipin synthase (CRLS1)

Linked pathways:
Glycolysis via Dihydroxyacetone phosphate

References:
PMID 16678169, PMID 21173190, PMID 22409430, PMID 18238778, PMID 16460752, PMID 24549054, PMID 7772607, PMID 14702039, PMID 17974005